156976.3 (emmamglass/ProbioticsAndWomensHealth), a genome-scale metabolic model of Corynebacterium riegelii: subsystems with one or two reactions
The model file names no subsystems; reactions are grouped by the subsystem or pathway that their identifiers have in BiGG, VMH, KEGG or MetaCyc, so a group may be only a fragment of its pathway.
Gene identifiers with a prefix, such as cgv:CGLAU_02255, appear to be sequence matches in KEGG and can belong to other species.

1. ALAR, EC 5.1.1.1
   L-Alanine <=> D-Alanine  (cytosol)
   Genes: cgv:CGLAU_02255 or caz:CARG_08065 or rrs:RoseRS_2559
2. ALAALAr, EC 6.3.2.4
   2 D-Alanine + ATP => Ala-Ala + ADP + Phosphate + H+  (cytosol)
   Genes: cgv:CGLAU_05810
Subsystem: D-Alanine metabolism

1. Carbonic acid hydro-lyase, EC 4.2.1.1
   H+ + H2CO3 <=> H2O + CO2  (cytosol)
   Genes: sur:STAUR_2177 or cgv:CGLAU_10665 or alg:AQULUS_11450 or acta:C1701_21735
Subsystem: cyanate degradation

1. Pyruvate Dehydrogenase, EC 1.2.1.-, 1.2.1.M10, 1.2.4.1
   Pyruvate + NAD + CoA <=> NADH + CO2 + Acetyl-CoA  (cytosol)
   Genes: lil:LA_2115 or cii:CIMIT_01195 or ehr:EHR_12850 or kos:KORDIASMS9_03088 or cgv:CGLAU_08915 or cthm:CFE_2278
Subsystem: pyruvate fermentation to acetate and lactate I

1. 2-Oxoglutarate dehydrogenase complex, EC 1.2.1.M9, 1.2.4.2, 1.8.1.4
   NAD + CoA + 2-Oxoglutarate <=> NADH + CO2 + Succinyl-CoA  (cytosol)
   Genes: lil:LA_2115 or cii:CIMIT_01195 or ehr:EHR_12850 or cgl:NCgl1084 or kos:KORDIASMS9_03088 or cthm:CFE_2278 or cii:CIMIT_08370
Subsystem: superpathway of cytosolic glycolysis (plants), pyruvate dehydrogenase and TCA cycle

1. S-Adenosyl-L-Methionine:Caffeoyl-Coa 3-O-Methyltransferase, EC 2.1.1.104
   5-Hydroxyferuloyl-CoA + S-Adenosyl-L-methionine <=> Sinapoyl-CoA + S-Adenosyl-homocysteine + H+  (cytosol)
   Genes: phh:AFB00_05105
2. Beta-D-Glucosyl-2-Coumarinate Glucohydrolase, EC 3.2.1.21
   beta-D-Glucosyl-2-coumarinate + H2O <=> beta-D-Glucose + 2-Coumarinate  (cytosol)
   Genes: mfol:DXT68_14260
Subsystem: Phenylpropanoid biosynthesis

1. Propanoyl-Coa:Nadp+ 2-Oxidoreductase, Nucleus, EC 1.3.1.-, 1.3.1.84
   Propionyl-CoA + NADP <=> Acrylyl-CoA + NADPH + H+  (cytosol)
   Genes: sur:STAUR_8160
Subsystem: Carbon fixation pathways in prokaryotes

1. 3-hydroxy-5-methylhex-4-enoyl-CoA hydro-lyase, EC 4.2.1.-, 4.2.1.17
   (2E)-5-Methylhexa-2,4-dienoyl-CoA + H2O <=> 3-Hydroxy-5-methylhex-4-enoyl-CoA  (cytosol)
   Genes: car:cauri_0869 or cgv:CGLAU_03980 or cei:CEPID_11440
Subsystem: Geraniol degradation

1. Atech2, EC 4.2.1.119, 4.2.1.17, 4.2.1.55
   3-Hydroxybutanoyl-CoA <=> H2O + Crotonyl-CoA  (cytosol)
   Genes: car:cauri_0869 or cgv:CGLAU_03980 or dex:HWD60_13890 or cei:CEPID_11440
Subsystem: unsaturated, even numbered fatty acid beta-oxidation

1. O3-Acetyl-L-serine acetate-lyase (adding hydrogen sulfide), EC 2.5.1.47
   Selenide + O-Acetyl-L-serine <=> Selenocysteine + Acetate  (cytosol)
   Genes: cgv:CGLAU_10345
Subsystem: superpathway of seleno-compound metabolism

1. Acetyl-Coa:Phosphate Acetyltransferase, EC 2.3.1.8
   Phosphate + Acetyl-CoA <=> Acetylphosphate + CoA  (cytosol)
   Genes: cuv:CUREI_10015
2. Acetate Kinase (Ec:2.7.2.1), EC 2.7.2.15
   ATP + Acetate <=> ADP + Acetylphosphate  (cytosol)
   Genes: cgv:CGLAU_11000
Subsystem: Taurine and hypotaurine metabolism

1. ATP:molybdopterin adenylyltransferase, EC 2.7.7.75
   Molybdopterin + ATP <=> 5'-O-{[({[(5aR,8R,9aR)-2-amino-4-oxo-6-sulfanyl-7-sulfido-3,5,5a,8,9a,10-hexahydro-4H-pyrano[3,2-g]pteridin-8-yl]methoxy}phosphinato)oxy]phosphinato}adenosine + PPi  (cytosol)
   Genes: mhd:Marky_0063
2. Adenylyl-Molybdopterin:Molybdate Molybdate Transferase (Amp-Forming), EC 2.10.1.1
   Molybdate + 5'-O-{[({[(5aR,8R,9aR)-2-amino-4-oxo-6-sulfanyl-7-sulfido-3,5,5a,8,9a,10-hexahydro-4H-pyrano[3,2-g]pteridin-8-yl]methoxy}phosphinato)oxy]phosphinato}adenosine + H+ <=> Mo-molybdopterin + H2O + AMP  (cytosol)
   Genes: aai:AARI_04680 or cii:CIMIT_04970 or cgv:CGLAU_03815 or rav:AAT18_16965 or iva:Isova_2221 or cii:CIMIT_04925
Subsystem: molybdenum cofactor biosynthesis

1. Acrylamidase, EC 3.5.1.4
   Acrylamide + H2O => Acrylate + NH3  (cytosol)
   Genes: lagg:B0E33_10030 or cgv:CGLAU_07870
Subsystem: Styrene degradation

1. D-Glucuronolactone:NAD+ oxidoreductase, EC 1.2.1.3
   Glucurone + 2 H2O + NAD <=> D-Glucarate + NADH + 3 H+  (cytosol)
   Genes: ccg:CCASEI_04100
Subsystem: Ascorbate and aldarate metabolism

1. Glu-Trna(Gln):L-Glutamine Amido-Ligase(Adp-Forming), EC 6.3.5.7
   Glu-tRNA(Gln) + H2O + ATP + L-Glutamine <=> Gln-tRNA(Gln) + ADP + Phosphate + L-Glutamate + H+  (cytosol)
   Genes: cii:CIMIT_05225 or cuv:CUREI_05225 or cuv:CUREI_05220
2. Asp-tRNA(Asn):L-glutamine amido-ligase (ADP-forming), EC 6.3.5.6
   Asn-tRNA(Asn) + ADP + Phosphate + L-Glutamate + 2 H+ <=> Asp-tRNA(Asn) + H2O + ATP + L-Glutamine  (cytosol)
   Genes: cii:CIMIT_05225 or cuv:CUREI_05225 or cuv:CUREI_05220
Subsystem: Aminoacyl-tRNA biosynthesis

1. rxn07573, EC 1.1.1.-
   3-Oxostearoyl-CoA + NADPH + H+ <=> 3-Hydroxystearoyl-CoA + NADP  (cytosol)
   Genes: bmq:BMQ_1269 or mcht:MCHIJ_01800
Subsystem: Biosynthesis of unsaturated fatty acids

1. D-Threo-2,4-Diaminopentanoate:Nadp+ Oxidoreductase(Deaminating), EC 1.4.1.12
   2,4-Diaminopentanoate + H2O + NADP <=> 2-Amino-4-oxopentanoate + NADPH + NH3 + H+  (cytosol)
   Genes: sbh:SBI_01547
2. D-threo-2,4-diaminopentanoate:NAD+ oxidoreductase (deaminating), EC 1.4.1.12
   H2O + NAD + 2,4-Diaminopentanoate <=> NADH + NH3 + H+ + 2-Amino-4-oxopentanoate  (cytosol)
   Genes: sbh:SBI_01547
Subsystem: D-Arginine and D-ornithine metabolism

1. Succinyl-Coa:Acetoacetate Coa-Transferase, EC 2.8.3.5
   Acetoacetate + Succinyl-CoA <=> Acetoacetyl-CoA + Succinate  (cytosol)
   Genes: bfv:C628_06315 or cuv:CUREI_03285 or cuv:CUREI_03280
Subsystem: Synthesis and degradation of ketone bodies

1. R07385, EC 3.1.4.4
   Plasmenylethanolamine + H2O <=> Aminoethanol + 2-Acyl-1-(1-alkenyl)-sn-glycero-3-phosphate + H+  (cytosol)
   Genes: eba:ebA6946
Subsystem: Ether lipid metabolism

1. 1D-myo-Inositol 1-phosphate phosphohydrolase, EC 3.1.3.25
   Inositol 1-phosphate + H2O => L-Inositol + Phosphate  (cytosol)
   Genes: cgv:CGLAU_08160 or cgv:CGLAU_07200
2. 1D-myo-Inositol 4-phosphate phosphohydrolase, EC 3.1.3.25
   Inositol 4-phosphate + H2O => Phosphate + L-Inositol  (cytosol)
   Genes: cgv:CGLAU_08160 or cgv:CGLAU_07200
Subsystem: Inositol phosphate metabolism

1. N-cyclohexylformamide hydro-lyase, EC 4.2.1.103
   N-Cyclohexylformamide + H+ <=> Cyclohexyl isocyanide + H2O  (cytosol)
   Genes: ppru:FDP22_01840
Subsystem: Caprolactam degradation

1. (S)-2-Amino-6-Oxohexanoate Hydro-Lyase (Spontaneous), EC 1.4.1.18
   delta1-Piperideine-6-L-carboxylate + H2O + H+ <=> 2-Aminoadipate 6-semialdehyde  (cytosol)
   Genes: rpha:AMC79_PD00727
2. L-Lysine:NAD+ 6-oxidoreductase (deaminating), EC 1.4.1.18
   L-Lysine + H2O + NAD <=> Allysine + NADH + NH3 + H+  (cytosol)
   Genes: rpha:AMC79_PD00727
Subsystem: Tropane, piperidine and pyridine alkaloid biosynthesis

1. Udp-N-Acetyl-D-Glucosamine:Undecaprenyl-Phosphate N-Acetyl-D-Glucosamine Phosphotransferase, EC 2.7.8.33
   Undecaprenylphosphate + UDP-N-acetylglucosamine <=> Undecaprenyl diphospho N-acetyl-glucosamine + UMP  (cytosol)
   Genes: cgv:CGLAU_05290
Subsystem: enterobacterial common antigen biosynthesis

1. GDPmannose:dolichyl-phosphate O-beta-D-mannosyltransferase, EC 2.4.1.83
   GDP-mannose + H+ + Dolichyl phosphate <=> Dolichyl phosphate D-mannose + GDP  (cytosol)
   Genes: hals:D7D81_14135 or pbu:L21SP3_00693 or cii:CIMIT_06275 or mba:Mbar_A1132
Subsystem: N-Glycan biosynthesis

1. acetyl-CoA:demethylphosphinothricin N-acetyltransferase, EC 2.3.1.-, 2.3.1.183
   Demethylphosphinothricin + Acetyl-CoA <=> CoA + H+ + N-Adpt  (cytosol)
   Genes: sfk:KY5_3412
2. N-acetyldemethylphosphinothricin:L-alanine:L-alanine ligase(AMP-forming)
   N-Adpt + H2O + 3 ATP + 2 L-Alanine <=> N-Acetyldemethylphosphinothricin tripeptide + 3 PPi + 3 AMP + 6 H+  (cytosol)
   Genes: ag:CAJ14039
Subsystem: Phosphonate and phosphinate metabolism

1. Atp:3'-Dephospho-Coa 5-Triphosphoribosyltransferase, EC 2.4.2.52, 2.7.8.25
   ATP + Dephospho-CoA <=> 2'-(5''-triphosphoribosyl)-3'-dephospho-CoA + Adenine  (cytosol)
   Genes: auh:AWM75_07060
Subsystem: citrate lyase activation

1. Transketolase, Putative, EC 2.2.1.1
   D-fructose-6-phosphate + Glyceraldehyde3-phosphate <=> D-Xylulose5-phosphate + D-Erythrose4-phosphate  (cytosol)
   Genes: apv:Apar_0129 or cgv:CGLAU_06675
2. Sedoheptulose 1,7-Bisphosphate D-Glyceraldehyde-3-Phosphate-Lyase, EC 4.1.2.-, 4.1.2.13
   Glycerone-phosphate + D-Erythrose4-phosphate <=> Sedoheptulose 1,7-bisphosphate  (cytosol)
   Genes: cgv:CGLAU_11075
Subsystem: Carbon fixation in photosynthetic organisms

1. Phosphoenolpyruvate:glycerone phosphotransferase, EC 2.7.1.121
   Glycerone + Phosphoenolpyruvate => Pyruvate + Glycerone-phosphate  (cytosol)
   Genes: mmed:Mame_02107 or cpeg:CPELA_10950
Subsystem: glycerol degradation V

1. 1-deoxy-1-imino-D-erythrose 4-phosphate synthase, EC 2.2.1.1
   Aminofructose 6-phosphate + ribose-5-phosphate <=> Iminoerythrose 4-phosphate + Sedoheptulose7-phosphate  (cytosol)
   Genes: apv:Apar_0129 or cgv:CGLAU_06675
Subsystem: Biosynthesis of ansamycins

1. Acyl-Coa Oxidase, EC 1.3.3.6
   Hexanoyl-CoA + O2 => H2O2 + (2E)-Hexenoyl-CoA  (cytosol)
   Genes: fnu:FN1424
Subsystem: fatty acid beta-oxidation II (peroxisome)

1. FMNH2:NAD+ oxidoreductase, EC 1.5.1.-, 1.5.1.29, 1.5.1.39
   FMNH2 + NAD <=> NADH + FMN + H+  (cytosol)
   Genes: lga:LGAS_1750
Subsystem: Butirosin and neomycin biosynthesis

1. Propionate--Coa Ligase, EC 6.2.1.1, 6.2.1.17
   ATP + CoA + Propionate => PPi + AMP + H+ + Propionyl-CoA  (cytosol)
   Genes: car:cauri_0872
Subsystem: beta-alanine biosynthesis II

1. Gallate:oxygen 3,4-oxidoreductase (decyclizing), EC 1.13.11.3
   Gallate + O2 => 2-Pyrone-4,6-dicarboxylate + H2O + H+  (cytosol)
   Genes: chn:A605_11100 or cmd:B841_10215
Subsystem: gallate degradation II

1. Alcohol:Nad+ Oxidoreductase, EC 1.1.1.1
   (2-Naphthyl)methanol + NAD <=> 2-Naphthaldehyde + NADH + H+  (cytosol)
   Genes: bww:bwei_1429
2. 1-Hydroxymethylnaphthalene:Nad+ Oxidoreductase, EC 1.1.1.1
   1-Naphthalenemethanol + NAD <=> 1-Naphthaldehyde + NADH + H+  (cytosol)
   Genes: bww:bwei_1429
Subsystem: Naphthalene degradation

1. Retinol Dehydrogenase, EC 1.1.1.1, 1.1.1.105
   Retinol + NAD <=> Retinal + NADH + H+  (cytosol)
   Genes: bww:bwei_1429
Subsystem: Retinol metabolism

1. rxn04476
   dTDP-3-amino-2,3,6-trideoxy-D-threo-hexopyranos-4-ulose + S-Adenosyl-L-methionine => dTDP-3-amino-2,3,6-trideoxy-C-methyl-D-erythro-hexopyranos-4-ulose + S-Adenosyl-homocysteine + H+  (cytosol)
   Genes: ahm:TL08_05820
Subsystem: Biosynthesis of vancomycin group antibiotics

1. Sulfatide sulfohydrolase, EC 3.1.6.1, 3.1.6.8
   Sulfatide + H2O <=> Cerebroside + Sulfate + H+  (cytosol)
   Genes: vir:X953_15095
2. Digalactosylceramide galactohydrolase, EC 3.2.1.22
   Digalactosylceramide + H2O <=> beta D-Galactose + Cerebroside  (cytosol)
   Genes: acou:A5CBH24_02150
Subsystem: Sphingolipid metabolism

1. Estrone 3-sulfate sulfohydrolase, EC 3.1.6.1, 3.1.6.2
   Estrone 3-sulfate + H2O => Estrone + Sulfate + H+  (cytosol)
   Genes: vir:X953_15095
Subsystem: Steroid hormone biosynthesis

1. octanoyl-[acp]:protein N6-octanoyltransferase, EC 2.3.1.181
   Apoprotein + Octanoyl-ACP <=> Protein N6-(octanoyl)lysine + H+ + ACP  (cytosol)
   Genes: cgv:CGLAU_08625
Subsystem: Lipoic acid metabolism

1. rxn03327, EC 1.21.3.1
   ACV + O2 => Isopenicillin N + 2 H2O  (cytosol)
   Genes: sclf:BB341_07795
2. Penicillin amidohydrolase, EC 3.5.1.11
   Penam + H2O <=> 6-Aminopenicillanate + Carboxylic acid  (cytosol)
   Genes: psuu:Psuf_084930
Subsystem: Penicillin and cephalosporin biosynthesis

1. Trans-Rxn0-239.Cp
   Nitrite [extracellular] + Nitrate [extracellular] <=> Nitrate [cytosol] + Nitrite [cytosol]
Subsystem: nitrate reduction I (denitrification)

1. RXN-9458.ce
   2 Fe2+ [extracellular] <=> 2 Fe2+ [cytosol]
Subsystem: iron reduction and absorption

1. bifurcating [FeFe] hydrogenase, EC 1.12.1.4
   2 Oxidized-ferredoxins + NAD + 2 H2 <=> 2 Reduced-ferredoxins + NADH + 3 H+  (cytosol)
Subsystem: hydrogen production I

1. R09996
   2 NO <=> O2 + N2  (cytosol)
Subsystem: nitrite-dependent anaerobic methane oxidation

1. NITROGENASE-RXN, EC 1.18.6.1
   16 H2O + 16 ATP + N2 + 8 Reduced-ferredoxins <=> 16 ADP + 16 Phosphate + 2 NH3 + 6 H+ + H2 + 8 Oxidized-ferredoxins  (cytosol)
Subsystem: nitrogen fixation I (ferredoxin)

1. Reduced Flavodoxin:Dinitrogen Oxidoreductase (Atp-Hydrolysing), EC 1.19.6.1
   H2O + ATP + 7 H+ + N2 + 6 Reduced-flavodoxins <=> ADP + Phosphate + 2 NH3 + 6 Oxidized-flavodoxins  (cytosol)
Subsystem: nitrogen fixation II (flavodoxin)